One subsystem of Path2Models BMID000000140250, a genome-scale metabolic model of Bacillus anthracis str. Sterne: 26 reactions and 34 genes.
The model assigns no subsystems; reactions are grouped by the KEGG pathway of their KEGG reaction, so a group may be only a fragment of its pathway. Arrows are two-way because the pipeline did not curate directions.

1. selenophosphate:L-seryl-tRNASec selenium transferase, EC 2.9.1.1
   H(+) + phosphate + L-selenocysteinyl-tRNA(Sec) <-> selenophosphate + L-seryl-tRNA(Sec)  (intracellular)
   Genes: BAS4739

2. L-serine:tRNASec ligase (AMP-forming), EC 6.1.1.11
   H(+) + ATP + L-serine + tRNA(Sec) <-> diphosphate(3-) + AMP + L-seryl-tRNA(Sec)  (intracellular)
   Genes: BAS0015

3. L-Isoleucine:tRNA(Ile) ligase (AMP-forming), EC 6.1.1.5
   H(+) + diphosphate(3-) + AMP + L-isoleucyl-tRNA(Ile) <-> L-isoleucine zwitterion + ATP + tRNA(Ile)  (intracellular)
   Genes: BAS2027 or BAS3746

4. L-Asparagine:tRNA(Asn) ligase (AMP-forming), EC 6.1.1.22
   H(+) + diphosphate(3-) + AMP + Asn-tRNA(Asn) <-> L-asparagine zwitterion + ATP + tRNA(Asn)  (intracellular)
   Genes: BAS4454

5. L-Aspartate:tRNAAsp ligase (AMP-forming), EC 6.1.1.-, 6.1.1.23
   ATP + L-aspartate(1-) + tRNA(Asn) <-> diphosphate(3-) + AMP + L-aspartyl-tRNA(Asn)  (intracellular)
   Genes: BAS2031

6. L-Aspartate:tRNA(Asp) ligase (AMP-forming), EC 6.1.1.12, 6.1.1.23
   ATP + L-aspartate(1-) + tRNA(Asp) <-> diphosphate(3-) + AMP + L-aspartyl-tRNA(Asn)  (intracellular)
   Genes: BAS4297 or BAS2031

7. Asp-tRNA(Asn):L-glutamine amido-ligase (ADP-forming), EC 6.3.5.6
   H2O + ATP + L-glutamine zwitterion + L-aspartyl-tRNA(Asn) <-> 2 H(+) + ADP + L-glutamate + Asn-tRNA(Asn) + phosphate  (intracellular)
   Genes: BAS0305 or BAS0306 or BAS0307

8. Glu-tRNA(Gln):L-glutamine amido-ligase(ADP-forming), EC 6.3.5.7
   H2O + ATP + L-glutamine zwitterion + L-glutamyl-tRNA(Glu) <-> 2 H(+) + ADP + L-glutamate + Gln-tRNA(Gln) + phosphate  (intracellular)
   Genes: BAS0305 or BAS0306 or BAS0307

9. L-Glutamate:tRNA(Gln) ligase (AMP-forming), EC 6.1.1.24
   H(+) + ATP + tRNA(Gln) + L-glutamate <-> diphosphate(3-) + AMP + L-glutamyl-tRNA(Glu)  (intracellular)
   Genes: BAS0087

10. L-glutamate:tRNA(Glu) ligase (AMP-forming), EC 6.1.1.17, 6.1.1.24
   ATP + L-glutamate + tRNA(Glu) <-> diphosphate(3-) + AMP + L-glutamyl-tRNA(Glu)  (intracellular)
   Genes: BAS0087

11. L-Histidine:tRNA(His) ligase (AMP-forming), EC 6.1.1.21
   H(+) + diphosphate(3-) + AMP + L-histidyl-tRNA(His) <-> L-histidine zwitterion + ATP + tRNA(His)  (intracellular)
   Genes: BAS3130 or BAS4298

12. L-Phenylalanine:tRNA(Ala) ligase (AMP-forming), EC 6.1.1.20
   H(+) + diphosphate(3-) + AMP + L-phenylalanyl-tRNA(Phe) <-> ATP + tRNA(Phe) + L-phenylalanine  (intracellular)
   Genes: BAS4455 or BAS4456

13. L-Arginine:tRNA(Arg) ligase (AMP-forming), EC 6.1.1.19
   2 H(+) + diphosphate(3-) + AMP + Arg-tRNA(Arg) <-> ATP + L-argininium(1+) + tRNA(Arg)  (intracellular)
   Genes: BAS2021 or BAS5213

14. L-Cysteine:tRNA(Cys) ligase (AMP-forming), EC 6.1.1.16
   H(+) + ATP + L-cysteine zwitterion + tRNA(Cys) <-> diphosphate(3-) + AMP + L-cysteinyl-tRNA(Cys)  (intracellular)
   Genes: BAS0089

15. glycine:tRNA(Gly) ligase (AMP-forming), EC 6.1.1.14
   H(+) + diphosphate(3-) + AMP + glycyl-tRNA(Gly) <-> glycine + ATP + tRNA(Gly)  (intracellular)
   Genes: BAS4784

16. L-Serine:tRNA(Ser) ligase (AMP-forming), EC 6.1.1.11
   H(+) + diphosphate(3-) + AMP + L-seryl-tRNA(Ser) <-> ATP + L-serine + tRNA(Ser)  (intracellular)
   Genes: BAS0015

17. L-Methionine:tRNAMet ligase (AMP-forming), EC 6.1.1.10
   H(+) + diphosphate(3-) + AMP + Met-tRNA(Met) <-> ATP + L-methionine zwitterion + tRNA(Met)  (intracellular)
   Genes: BAS0037 or BAS4903

18. L-Valine:tRNAVal ligase (AMP-forming), EC 6.1.1.9
   H(+) + diphosphate(3-) + AMP + L-valyl-tRNA(Val) <-> L-valine zwitterion + ATP + tRNA(Val)  (intracellular)
   Genes: BAS4355

19. L-Alanine:tRNA(Ala) ligase (AMP-forming), EC 6.1.1.7
   H(+) + diphosphate(3-) + AMP + Ala-tRNA(Ala) <-> ATP + L-alanine zwitterion + tRNA(Ala)  (intracellular)
   Genes: BAS4284

20. L-Lysine:tRNALys ligase (AMP-forming), EC 6.1.1.6
   H(+) + ATP + L-lysinium(1+) + MNXM95609 <-> diphosphate(3-) + AMP + L-lysyl-tRNA(Lys)  (intracellular)
   Genes: BAS0076

21. L-Leucine:tRNA(Leu) ligase (AMP-forming), EC 6.1.1.4
   H(+) + diphosphate(3-) + AMP + Leu-tRNA(Leu) <-> L-leucine zwitterion + ATP + tRNA(Leu)  (intracellular)
   Genes: BAS4637

22. L-Threonine:tRNA(Thr) ligase (AMP-forming), EC 6.1.1.3
   H(+) + diphosphate(3-) + AMP + L-threonyl-tRNA(Thr) <-> L-threonine zwitterion + ATP + tRNA(Thr)  (intracellular)
   Genes: BAS2222 or BAS4472

23. L-Tryptophan -tRNA(Trp) ligase (AMP-forming), EC 6.1.1.2
   H(+) + diphosphate(3-) + AMP + L-tryptophyl-tRNA(Trp) <-> ATP + tRNA(Trp) + L-tryptophan zwitterion  (intracellular)
   Genes: BAS1099 or BAS3159

24. L-Tyrosine:tRNA(Tyr) ligase (AMP-forming), EC 6.1.1.1
   H(+) + diphosphate(3-) + AMP + L-tyrosyl-tRNA(Tyr) <-> ATP + L-tyrosine zwitterion + tRNA(Tyr)  (intracellular)
   Genes: BAS4556 or BAS4936

25. L-proline:tRNA(Pro) ligase (AMP-forming), EC 6.1.1.15
   H(+) + diphosphate(3-) + AMP + L-prolyl-tRNA(Pro) <-> L-proline + ATP + tRNA(Pro)  (intracellular)
   Genes: BAS0382 or BAS3670

26. 10-Formyltetrahydrofolate:L-methionyl-tRNA N-formyltransferase, EC 2.1.2.9
   (6S)-5,6,7,8-tetrahydrofolate + N-formylmethionyl-tRNA(fMet) <-> 10-formyltetrahydrofolate(2-) + Met-tRNA(Met)  (intracellular)
   Genes: BAS3717

Genes: BAS4739, BAS3717, BAS2027, BAS3746, BAS4454, BAS3130, BAS4298, BAS4455, BAS4456, BAS2021, BAS5213, BAS0089, BAS4784, BAS4297, BAS2031, BAS0015, BAS0037, BAS4903, BAS4355, BAS4284, BAS0076, BAS4637, BAS2222, BAS4472, BAS1099, BAS3159, BAS4556, BAS4936, BAS0382, BAS3670, BAS0305, BAS0306, BAS0307, BAS0087

Subsystem: Aminoacyl-tRNA biosynthesis